Cardiolipin Biosynthesis CL(12:0/18:1(11Z)/18:1(9Z)/20:1(13Z)) (PW007972)

Organism: Saccharomyces cerevisiae S288C
Source: YMDB

Proteins
Probable 1-acyl-sn-glycerol-3-phosphate acyltransferase (SLC1, YDL052C, P33333); Glycerol-3-phosphate O-acyltransferase 1 (GPT1, YBL011W, P32784); Glycerol-3-phosphate O-acyltransferase 2 (GPT2, YKR067W, P36148); Lysophospholipid acyltransferase (ALE1, YOR175C, Q08548); CDP-diacylglycerol--glycerol-3-phosphate 3-phosphatidyltransferase (PGS1, YCL004W, P25578); Phosphatidate cytidylyltransferase (CDS1, YBR029C, P38221); Cardiolipin synthase (CRD1, YDL142C, Q07560); Lipase 5 (TGL5, YOR081C, Q12043); Lipase 4 (TGL4, YKR089C, P36165); Phosphatidylglycerophosphatase GEP4, mitochondrial (GEP4, YHR100C, P38812); Taz1p (N1NWI7); Cld1p (N1P9W4); Mitochondrial distribution and morphology protein 35 (MDM35, YKL053C-A, O60200); Mitochondrial distribution and morphology protein 10 (MDM10, YAL010C, P18409); Maintenance of mitochondrial morphology protein 1 (MMM1, YLL006W, P41800); Mitochondrial distribution and morphology protein 34 (MDM34, YGL219C, P53083); Phosphatidate cytidylyltransferase, mitochondrial (TAM41, YGR046W, P53230); Protein UPS1, mitochondrial (UPS1, YLR193C, Q05776); Lysophosphatidic acid:oleoyl-CoA acyltransferase 1 (LOA1, YPR139C, Q06508); Mitochondrial distribution and morphology protein 12 (MDM12, YOL009C, Q92328)

Metabolites
Coenzyme A; Glycerol 3-phosphate; Pyrophosphate; LPA(16:0/0:0); Cytidine triphosphate; Palmityl-CoA; Dihydroxyacetone phosphate; Cytidine monophosphate; NADPH; NADP; hexadec-2-enoyl-CoA; palmitoyl-CoA; hydron; water; phosphate; PA(16:0/16:1(9Z)); CL(12:0/18:1(11Z)/18:1(9Z)/20:1(13Z)); 1-MLCL(0:0/16:0/16:0/16:0); 2-MLCL(16:0/16:0/16:0/0:0); CDP-DG(12:0/18:1(11Z)); CDP-DG(18:1(9Z)/20:1(13Z)); PA(12:0/18:1(11Z)); PGP(12:0/18:1(11Z)); PG(12:0/18:1(11Z)); Glycerone phosphate

Reactions of these enzymes among the pathway's metabolites
1. PA(12:0/18:1(11Z)) + Hydrogen Ion + Cytidine triphosphate => Pyrophosphate + CDP-DG(12:0/18:1(11Z)); enzyme: Phosphatidate cytidylyltransferase (CDS1), Phosphatidate cytidylyltransferase, mitochondrial (TAM41)
2. CDP-DG(12:0/18:1(11Z)) + Glycerol 3-phosphate => PGP(12:0/18:1(11Z)) + Hydrogen Ion + Cytidine monophosphate; enzyme: CDP-diacylglycerol--glycerol-3-phosphate 3-phosphatidyltransferase (PGS1)
3. PGP(12:0/18:1(11Z)) + Water => Phosphate + PG(12:0/18:1(11Z)); enzyme: Phosphatidylglycerophosphatase GEP4, mitochondrial (GEP4)
4. PG(12:0/18:1(11Z)) + CDP-DG(18:1(9Z)/20:1(13Z)) => Cytidine monophosphate + Hydrogen Ion + CL(12:0/18:1(11Z)/18:1(9Z)/20:1(13Z)); enzyme: Cardiolipin synthase (CRD1)
5. CL(12:0/18:1(11Z)/18:1(9Z)/20:1(13Z)) => 1-MLCL(0:0/16:0/16:0/16:0); enzyme: Cld1p (N1P9W4)
6. 2-MLCL(16:0/16:0/16:0/0:0) => CL(12:0/18:1(11Z)/18:1(9Z)/20:1(13Z)); enzyme: Taz1p (N1NWI7)